Nucleotide Salvage Pathway in Wolbachia endosymbiont of Trichogramma pretiosum wTpre
Subsystem of EMBL GEMs Wolbachia endosymbiont of Trichogramma pretiosum wTpre, a genome-scale metabolic model of Wolbachia endosymbiont of Trichogramma pretiosum wTpre. It holds 31 reactions and 11 genes.
The model file names no subsystems; reactions are grouped by the subsystem or pathway that their identifiers have in BiGG, VMH, KEGG or MetaCyc, so a group may be only a fragment of its pathway.

- AMP + ATP <=> 2 ADP in the cytosol. Adenylate kinase (EC 2.7.4.3), encoded by WP_068651644.1.
- AMP + GTP <=> ADP + GDP in the cytosol. Adentylate kinase (GTP) (EC 2.7.4.4), encoded by WP_068651644.1.
- AMP + ITP <=> ADP + IDP in the cytosol. Adentylate kinase (ITP), encoded by WP_068651644.1.
- Adenosine + ATP => ADP + AMP + H+ in the cytosol. Adenosine kinase (EC 2.7.1.74), encoded by WP_068651644.1.
- Cytosine + H+ + H2O => Ammonium + Uracil in the cytosol. Cytosine deaminase (EC 3.5.4.1), no gene assigned.
- ATP + CMP <=> ADP + CDP in the cytosol. Cytidylate kinase (CMP) (EC 2.7.4.25), encoded by WP_068651324.1.
- ATP + CDP <=> ADP + CTP in the cytosol. Nucleoside-diphosphate kinase (ATP:CDP) (EC 2.7.4.6), encoded by WP_068651644.1 or WP_068652306.1.
- CDP + Reduced thioredoxin => DCDP + H2O + Oxidized thioredoxin in the cytosol. Ribonucleoside-diphosphate reductase (CDP) (EC 1.17.4.1), encoded by WP_064085368.1.
- ATP + DCMP <=> ADP + DCDP in the cytosol. Cytidylate kinase (dCMP) (EC 2.7.4.25), encoded by WP_068651324.1.
- ATP + DCDP <=> ADP + DCTP in the cytosol. Nucleoside-diphosphate kinase (ATP:dCDP) (EC 2.7.4.6), encoded by WP_068651644.1 or WP_068652306.1.
- DCTP + H+ + H2O => DUTP + Ammonium in the cytosol. DCTP deaminase (EC 3.5.4.13), encoded by WP_068651304.1.
- DUTP + H2O => DUMP + H+ + Diphosphate in the cytosol. DUTP diphosphatase (EC 3.6.1.23), encoded by WP_068651231.1.
- ATP + DUMP <=> ADP + DUDP in the cytosol. Uridylate kinase (dUMP) (EC 2.7.4.9), encoded by WP_068651324.1 or WP_068652121.1.
- ATP + DUDP <=> ADP + DUTP in the cytosol. Nucleoside-diphosphate kinase (ATP:dUDP) (EC 2.7.4.6), encoded by WP_068651644.1 or WP_068652306.1.
- ATP + DAMP <=> ADP + DADP in the cytosol. Deoxyadenylate kinase (EC 2.7.4.3), encoded by WP_068651441.1 or WP_068651644.1.
- ATP + DADP <=> ADP + DATP in the cytosol. Nucleoside-diphosphate kinase (ATP:dADP) (EC 2.7.4.6), encoded by WP_068651644.1 or WP_068652306.1.
- ATP + DGMP <=> ADP + DGDP in the cytosol. Deoxyguanylate kinase (dGMP:ATP) (EC 2.7.4.8), encoded by WP_068652550.1.
- ATP + DGDP <=> ADP + DGTP in the cytosol. Nucleoside-diphosphate kinase (ATP:dGDP) (EC 2.7.4.6), encoded by WP_068651644.1 or WP_068652306.1.
- DGTP + H2O => Deoxyguanosine + Inorganic triphosphate in the cytosol. Nucleoside triphosphate tripolyhydrolase (EC 3.1.5.1), encoded by WP_068652026.1.
- 2 GTP => 2 Diphosphate + Cyclic diguanosine monophosphate in the cytosol. Diguanylate cyclase, encoded by WP_068651584.1.
- ATP + DTMP <=> ADP + DTDP in the cytosol. DTMP kinase (EC 2.7.4.9), encoded by WP_068652121.1.
- ATP + DTDP <=> ADP + DTTP in the cytosol. Nucleoside-diphosphate kinase (ATP:dTDP) (EC 2.7.4.6), encoded by WP_068651644.1 or WP_068652306.1.
- H2O + 5-Phosphoguanylyl(3->5)guanosine => 2 GMP + H+ in the cytosol. Linear diguanylate phosphodiesterase, no gene assigned.
- ATP + GMP <=> ADP + GDP in the cytosol. Guanylate kinase (GMP:ATP) (EC 2.7.4.8), encoded by WP_068652550.1.
- ATP + GDP <=> ADP + GTP in the cytosol. Nucleoside-diphosphate kinase (ATP:GDP) (EC 2.7.4.6), encoded by WP_068651644.1 or WP_068652306.1.
- ATP + UDP <=> ADP + UTP in the cytosol. Nucleoside-diphosphate kinase (ATP:UDP) (EC 2.7.4.6), encoded by WP_068651644.1 or WP_068652306.1.
- H+ + Phosphoenolpyruvate + UDP => Pyruvate + UTP in the cytosol. Pyruvate kinase(2) (EC 2.7.1.40), no gene assigned.
- ADP + Reduced thioredoxin => DADP + H2O + Oxidized thioredoxin in the cytosol. Ribonucleoside-diphosphate reductase (ADP) (EC 1.17.4.1), encoded by WP_064085368.1.
- GDP + Reduced thioredoxin => DGDP + H2O + Oxidized thioredoxin in the cytosol. Ribonucleoside-diphosphate reductase (GDP) (EC 1.17.4.1), encoded by WP_064085368.1.
- Reduced thioredoxin + UDP => DUDP + H2O + Oxidized thioredoxin in the cytosol. Ribonucleoside-diphosphate reductase (UDP) (EC 1.17.4.1), encoded by WP_064085368.1.
- ATP + UMP <=> ADP + UDP in the cytosol. UMP kinase (EC 2.7.4.4), encoded by WP_068651324.1.